One subsystem of Pichia stipitis (ModelSEED/ModelSEEDDatabase), a genome-scale metabolic model of Scheffersomyces stipitis: 10 reactions.

1. 5-amino-6-(5-phosphoribitylamino)uracil:NADP+ 1'-oxidoreductase
   NADP+ + 5-Amino-6-(5'-phosphoribitylamino)uracil => H+ + NADPH + 5-Amino-6-(5'-phosphoribosylamino)uracil  (c)

2. Hydrolases
   H2O + 5-Amino-6-(5'-phosphoribitylamino)uracil => Orthophosphate + 5-Amino-6-(1-D-ribitylamino)uracil  (c)

3. 6,7-dimethyl-8-(1-D-ribityl)lumazine:6,7-dimethyl-8-(1-D-ribityl)lumazine 2,3-butanediyltransferase
   5-Amino-6-(1-D-ribitylamino)uracil + 3,4-Dihydroxy-2-butanone 4-phosphate => 2 H2O + Orthophosphate + 6,7-Dimethyl-8-(1-D-ribityl)lumazine  (c)

4. 6,7-Dimethyl-8-(1-D-ribityl)lumazine:6,7-dimethyl-8-(1-D-ribityl)lumazine 2,3-butanediyltransferase
   2 6,7-Dimethyl-8-(1-D-ribityl)lumazine => 5-Amino-6-(1-D-ribitylamino)uracil + Riboflavin  (c)

5. ATP:riboflavin 5'-phosphotransferase
   ATP + Riboflavin => ADP + FMN  (c)

6. ATP:FMN adenylyltransferase
   ATP + FMN => Diphosphate + FAD  (c)

7. GTP 7,8-8,9-dihydrolase (diphosphate-forming)
   3 H2O + GTP => Diphosphate + Formate + 2,5-Diamino-6-(5'-phosphoribosylamino)-4-pyrimidineone  (c)

8. 2,5-Diamino-6-hydroxy-4-(5-phosphoribosylamino)-pyrimidine
   H2O + 2,5-Diamino-6-(5'-phosphoribosylamino)-4-pyrimidineone => NH3 + 5-Amino-6-(5'-phosphoribosylamino)uracil  (c)

9. FAD nucleotidohydrolase
   H2O + FAD => AMP + FMN  (c)

10. D-ribulose 5-phosphate formate-lyase (L-3,4-dihydroxybutan-2-one
   D-Ribulose 5-phosphate => Formate + 3,4-Dihydroxy-2-butanone 4-phosphate  (c)

Subsystem: Riboflavin metabolism